CG (cumbof/muODE): 5-aminoimidazole ribonucleotide biosynthesis I
Organism: an organism or community that the file does not name
5 reactions and 4 genes.

1. 5-phosphoribosylamine:diphosphate phospho-alpha-D-ribosyltransferase (glutamate-amidating) (rxn00790_c0), EC 2.4.2.14
   H2O + L-Glutamine + PRPP => PPi + H+ + L-Glutamate + 5-Phosphoribosylamine  (cytosol)
   Genes: CP102272_1_2808

2. 5-Phospho-D-ribosylamine:glycine ligase (ADP-forming) (rxn02895_c0), EC 6.3.4.13
   ATP + Glycine + 5-Phosphoribosylamine => Phosphate + H+ + ADP + GAR  (cytosol)
   Genes: CP102272_1_1999

3. 10-Formyltetrahydrofolate:5'-phosphoribosylglycinamide formyltransferase (rxn03004_c0), EC 2.1.2.2
   10-Formyltetrahydrofolate + GAR <=> H+ + Tetrahydrofolate + N-Formyl-GAR  (cytosol)
   Genes: CP102272_1_1998

4. 5'-Phosphoribosylformylglycinamide:L-glutamine amido-ligase (ADP-forming) (rxn03084_c0), EC 6.3.5.3
   H2O + ATP + L-Glutamine + N-Formyl-GAR => Phosphate + H+ + ADP + L-Glutamate + 5'-Phosphoribosylformylglycinamidine  (cytosol)

5. 2-(Formamido)-N1-(5-phosphoribosyl)acetamidine cyclo-ligase (ADP-forming) (rxn02937_c0), EC 6.3.3.1
   ATP + 5'-Phosphoribosylformylglycinamidine => Phosphate + H+ + ADP + AIR  (cytosol)
   Genes: CP102272_1_1997

Genes: CP102272_1_2808, CP102272_1_1999, CP102272_1_1997, CP102272_1_1998